One subsystem of HMR_ecModel (SysBioChalmers/EnzymeConstrained_humanModels), a genome-scale metabolic model of an organism or community that the file does not name: 6 reactions.
The model file names no subsystems; reactions are grouped by the subsystem or pathway that their identifiers have in BiGG, VMH, KEGG or MetaCyc, so a group may be only a fragment of its pathway.

- dCTP + H2O → dUTP + NH3 in the cytosol. HMR_4672 (EC 3.5.4.13), no gene assigned.
- 2-deoxy-D-ribose-1-phosphate + H2O → deoxyribose + Pi in the cytosol. HMR_8072, no gene assigned.
- cytosine + H2O → NH3 + uracil in the cytosol. HMR_8637, no gene assigned.
- PRPP + uracil → PPi + UMP in the cytosol. HMR_4343 (EC 2.4.2.9), no gene assigned.
- ribose-5-phosphate + uracil → H2O + pseudouridine-5-phosphate in the cytosol. (reversible) (EC 4.2.1.70), no gene assigned.
- H2O + pseudouridine-5-phosphate → ribose-5-phosphate + uracil in the cytosol. HMR_7744 (EC 4.2.1.70), no gene assigned.

Subsystem: Pyrimidine metabolism